Recon3D (esig626/Metabolic_Networks), a genome-scale metabolic model of Homo sapiens: subsystems with one or two reactions

1. Beta-D-Glucosyl-2-Coumarinate Glucohydrolase, EC 3.2.1.21
   H2O + Cis-Beta-D-Glucosyl-2-Hydroxycinnamate → H+ + D-Glucose + Cis-2-Coumarate  (cytosol)
   Genes: GBA3
   Evidence: PMID 6796580
2. 4-Coumarate:Oxygen Oxidoreductase, EC 1.14.18.1
   Oxygen + 2 Trans-4-Coumarate → 2 Trans-Caffeate  (cytosol)
   Genes: TYR
Subsystem: Stilbene, coumarine and lignin synthesis

1. Benzoyl Coenzyme A Formation
   CoA + ATP + Benzoate → AMP + Diphosphate + Benzoyl Coenzyme A  (mitochondrion)
   Evidence: PMID 20849615, 23342949
   Note: AH: Hippurate biosynthesis from benzoic acid via benzoyl-CoA takes place in the mitochondrial of the liver and the renal cortex. Hippurate is a common mammalian-microbial co-metabolite.
2. Hippurate (Benzoylglycinate) Formation
   Glycine + Benzoyl Coenzyme A → H+ + CoA + N-Benzoylglycinate  (mitochondrion)
   Evidence: PMID 20849615, 23342949
   Note: AH: Hippurate biosynthesis from benzoic acid via benzoyl-CoA takes place in the mitochondrial of the liver and the renal cortex. Hippurate is a common mammalian-microbial co-metabolite.
Subsystem: Hippurate metabolism

1. NADH:Phylloquinone Oxidoreductase, EC 1.6.5.2
   H+ + NADH + Phylloquinone → NAD+ + Phylloquinol  (cytosol)
   Genes: NQO1
Subsystem: Vitamin K metabolism